One subsystem of Lactobacillus crispatus strain UMNLC13 (Tjmoutinho/Lactobacillus), a genome-scale metabolic model of Lactobacillus crispatus: 6 reactions and 9 genes.
The model file names no subsystems; reactions are grouped by the subsystem or pathway that their identifiers have in BiGG, VMH, KEGG or MetaCyc, so a group may be only a fragment of its pathway.

1. (S)-2-Methyl-3-oxopropanoyl-CoA:pyruvate carboxyltransferase, EC 2.1.3.1
   Pyruvate + D-methylmalonyl-CoA ⇌ Oxaloacetate + Propionyl-CoA  (cytosol)
   Genes: 47770__SBML_DOTMSBML_DOT__peg_._1703

2. Malonyl-CoA:pyruvate carboxytransferase, EC 2.1.3.1
   Pyruvate + Malonyl-CoA ⇌ Acetyl-CoA + Oxaloacetate  (cytosol)
   Genes: 47770__SBML_DOTMSBML_DOT__peg_._1703

3. propanoyl-CoA:phosphate propanoyltransferase, EC 2.3.1.-, 2.3.1.222, 2.3.1.8
   Phosphate + Propionyl-CoA ⇌ CoA + Propionyl phosphate  (cytosol)
   Genes: 47770__SBML_DOTMSBML_DOT__peg_._316

4. ATP:propanoate phosphotransferase, EC 2.7.2.1, 2.7.2.15
   ATP + Propionate ⇌ ADP + Propionyl phosphate  (cytosol)
   Genes: 47770__SBML_DOTMSBML_DOT__peg_._1688 or 47770__SBML_DOTMSBML_DOT__peg_._188 or 47770__SBML_DOTMSBML_DOT__peg_._349

5. 3-oxopropanoate:NADP+ oxidoreductase (CoA-malonylating), EC 1.2.1.-, 1.2.1.18, 1.2.1.75
   NADP + CoA + 3-Oxopropanoate ⇌ NADPH + H+ + Malonyl-CoA  (cytosol)
   Genes: 47770__SBML_DOTMSBML_DOT__peg_._1558

6. 2-Hydroxybutyrate:NAD+ oxidoreductase, EC 1.1.1.27
   NAD + 2-Hydroxybutyrate ⇌ NADH + H+ + 2-Oxobutyrate  (cytosol)
   Genes: 47770__SBML_DOTMSBML_DOT__peg_._1227 or 47770__SBML_DOTMSBML_DOT__peg_._908 or 47770__SBML_DOTMSBML_DOT__peg_._960

Subsystem: Propanoate metabolism